One subsystem of blankName (saracardoso/Metabolic_Models), a genome-scale metabolic model of Homo sapiens: 4034 reactions and 586 genes (part 1 of 21).

1. MAR07294
   glucosyl-(alpha-D-mannosyl)6-beta-D-mannosyl-diacetylchitobiosyl-L-asparagine (protein) [endoplasmic reticulum] => glucosyl-(alpha-D-mannosyl)6-beta-D-mannosyl-diacetylchitobiosyl-L-asparagine (protein) [Golgi apparatus] Closed in the default model.

2. MAR07295
   (alpha-D-Glucosyl)3-(alpha-D-mannosyl)8-beta-D-mannosyl-diacetylchitobiosyl-L-asparagine (protein) [endoplasmic reticulum] => (alpha-D-Glucosyl)3-(alpha-D-mannosyl)8-beta-D-mannosyl-diacetylchitobiosyl-L-asparagine (protein) [Golgi apparatus] Closed in the default model.

3. MAR07296
   (alpha-D-Glucosyl)2-(alpha-D-mannosyl)8-beta-D-mannosyl-diacetylchitobiosyl-L-asparagine (protein) [endoplasmic reticulum] => (alpha-D-Glucosyl)2-(alpha-D-mannosyl)8-beta-D-mannosyl-diacetylchitobiosyl-L-asparagine (protein) [Golgi apparatus]

4. MAR07297
   (alpha-D-Glucosyl)-(alpha-D-mannosyl)8-beta-D-mannosyl-diacetylchitobiosyl-L-asparagine (protein) [endoplasmic reticulum] => (alpha-D-Glucosyl)-(alpha-D-mannosyl)8-beta-D-mannosyl-diacetylchitobiosyl-L-asparagine (protein) [Golgi apparatus] Closed in the default model.

5. MAR07298
   glucosyl-(alpha-D-mannosyl)7-beta-D-mannosyl-diacetylchitobiosyl-L-asparagine, isoform B (protein) [endoplasmic reticulum] => glucosyl-(alpha-D-mannosyl)7-beta-D-mannosyl-diacetylchitobiosyl-L-asparagine, isoform B (protein) [Golgi apparatus] Closed in the default model.

6. MAR07299
   glucosyl-(alpha-D-mannosyl)7-beta-D-mannosyl-diacetylchitobiosyl-L-asparagine, isoform C (protein) [endoplasmic reticulum] => glucosyl-(alpha-D-mannosyl)7-beta-D-mannosyl-diacetylchitobiosyl-L-asparagine, isoform C (protein) [Golgi apparatus] Closed in the default model.

7. MAR07300
   (alpha-D-mannosyl)7-beta-D-mannosyl-diacetylchitobiosyl-L-asparagine, isoform B (protein) [endoplasmic reticulum] => (alpha-D-mannosyl)7-beta-D-mannosyl-diacetylchitobiosyl-L-asparagine, isoform B (protein) [Golgi apparatus] Closed in the default model.

8. MAR02514
   (4Z,7Z,10Z,13Z,16Z,19Z)-docosahexaenoyl-CoA [cytosol] => (4Z,7Z,10Z,13Z,16Z,19Z)-docosahexaenoyl-CoA [peroxisome] Closed in the default model.

9. MAR02412
   (4Z,7Z,10Z,13Z,16Z)-docosapentaenoyl-CoA [cytosol] <=> (4Z,7Z,10Z,13Z,16Z)-docosapentaenoyl-CoA [peroxisome]

10. MAR03106
   acetyl-CoA [cytosol] <=> acetyl-CoA [peroxisome]

11. MAR03481
   phytanoyl-CoA [cytosol] <=> phytanoyl-CoA [peroxisome]
   Genes: SCP2

12. MAR03517
   4(R),8-dimethyl-nonanoyl-CoA [cytosol] => 4(R),8-dimethyl-nonanoyl-CoA [peroxisome] Closed in the default model.

13. MAR01619, EC 6.2.1.7
   3alpha,7alpha,12alpha-trihydroxy-5beta-cholestanate [cytosol] => 3alpha,7alpha,12alpha-trihydroxy-5beta-cholestanate [endoplasmic reticulum]
   Genes: SLC27A5 or SLC27A2
   Evidence: PMID 12543708 Closed in the default model.

14. MAR01620, EC 6.2.1.7
   3alpha,7alpha,12alpha-trihydroxy-5beta-cholestanate [cytosol] => 3alpha,7alpha,12alpha-trihydroxy-5beta-cholestanate [mitochondria]
   Genes: SLC27A5 or SLC27A2
   Evidence: PMID 12543708 Closed in the default model.

15. Lipid, Flip-Flop Intracellular Transport, EC 2.3.1.21
   3alpha,7alpha,12alpha-trihydroxy-5beta-cholestanate [mitochondria] => 3alpha,7alpha,12alpha-trihydroxy-5beta-cholestanate [peroxisome]
   Evidence: PMID 12840657 Closed in the default model.

16. MAR01623
   3alpha,7alpha,12alpha-trihydroxy-5beta-cholestanate [cytosol] <=> 3alpha,7alpha,12alpha-trihydroxy-5beta-cholestanate [peroxisome]

17. MAR01622
   3alpha,7alpha,12alpha-trihydroxy-5beta-cholestanate [cytosol] + ATP [cytosol] + H2O [cytosol] => 3alpha,7alpha,12alpha-trihydroxy-5beta-cholestanate [peroxisome] + ADP [cytosol] + H+ [cytosol] + Pi [cytosol]
   Genes: ABCD3
   Evidence: PMID 17173541

18. MAR01629, EC 1.14.13.95
   25(R)THCA-CoA [cytosol] => 25(R)THCA-CoA [peroxisome]
   Genes: CYP8B1
   Evidence: PMID 12543708 Closed in the default model.

19. MAR01630, EC 1.14.13.95
   25(R)THCA-CoA [cytosol] <=> 25(R)THCA-CoA [mitochondria]
   Genes: CYP8B1
   Evidence: PMID 12543708

20. MAR01631, EC 1.14.13.95
   25(R)THCA-CoA [cytosol] => 25(R)THCA-CoA [endoplasmic reticulum]
   Genes: CYP8B1
   Evidence: PMID 12543708 Closed in the default model.

21. Postulated Transport Reaction
   25(R)THCA-CoA [endoplasmic reticulum] + ATP [endoplasmic reticulum] + H2O [endoplasmic reticulum] => 25(R)THCA-CoA [peroxisome] + ADP [endoplasmic reticulum] + H+ [endoplasmic reticulum] + Pi [endoplasmic reticulum]
   Evidence: PMID 12543708, 17034878 Closed in the default model.

22. MAR01665, EC 6.2.1.7
   cholate [peroxisome] => cholate [cytosol]
   Genes: SLC27A5 or SLC27A2
   Evidence: PMID 12543708

23. MAR01850
   cholate [cytosol] <=> cholate [endoplasmic reticulum]
   Evidence: PMID 15975683

24. MAR08658
   ATP [cytosol] + cholate [cytosol] + H2O [cytosol] => ADP [cytosol] + cholate [extracellular] + H+ [cytosol] + Pi [cytosol]
   Genes: ABCB11 or ABCC3

25. MAR08659
   cholate [extracellular] + HCO3- [cytosol] => cholate [cytosol] + HCO3- [extracellular]
   Genes: SLCO1A2 or SLCO1B3 or SLCO1B1 Closed in the default model.

26. MAR06060
   GSH [cytosol] + HCO3- [cytosol] + lithocholate [extracellular] <=> GSH [extracellular] + HCO3- [extracellular] + lithocholate [cytosol]
   Genes: SLCO1A2 and SLCO1B3
   Evidence: PMID 11076394, 11076396, 14579113

27. MAR06063
   GSH [cytosol] + HCO3- [cytosol] + ursodeoxycholate [extracellular] <=> GSH [extracellular] + HCO3- [extracellular] + ursodeoxycholate [cytosol]
   Genes: SLCO1A2 and SLCO1B3
   Evidence: PMID 11076394, 11076396, 14579113

28. MAR06095
   bilirubin [extracellular] + GSH [cytosol] + HCO3- [cytosol] <=> bilirubin [cytosol] + GSH [extracellular] + HCO3- [extracellular]
   Genes: SLCO1A2 and SLCO1B3
   Evidence: PMID 11076394, 11076396, 14579113

29. MAR04765
   bilirubin [cytosol] <=> bilirubin [endoplasmic reticulum]
   Evidence: PMID 12883891, 12856180, 11023036, 1554704, 18021224, 4553030, 793184, 8725559, 8781017, 12739169

30. MAR05004
   bilirubin [cytosol] + Na+ [cytosol] => bilirubin [endoplasmic reticulum] + Na+ [endoplasmic reticulum]
   Genes: CP
   Evidence: PMID 11023036, 1554704, 18021224, 4553030, 8725559 Closed in the default model.

31. MAR06100
   GSH [cytosol] + HCO3- [cytosol] + reverse triiodthyronine [extracellular] <=> GSH [extracellular] + HCO3- [extracellular] + reverse triiodthyronine [cytosol]
   Genes: SLCO1A2 and SLCO1B3
   Evidence: PMID 11076394, 11076396, 14579113

32. MAR06220
   20-hydroxy-arachidonate [cytosol] + GSH [extracellular] + HCO3- [extracellular] => 20-hydroxy-arachidonate [extracellular] + GSH [cytosol] + HCO3- [cytosol]
   Genes: SLCO2A1
   Evidence: PMID 11076394, 11076396, 14579113 Closed in the default model.

33. MAR08771
   ATP [cytosol] + GSH [cytosol] + H2O [cytosol] => ADP [cytosol] + GSH [mitochondria] + H+ [cytosol] + Pi [cytosol] Closed in the default model.

34. MAR06391
   AKG [cytosol] + GSH [mitochondria] => AKG [mitochondria] + GSH [cytosol]
   Genes: SLC25A11
   Evidence: PMID 15845418 Closed in the default model.

35. MAR04237
   2-oxoadipate [cytosol] + AKG [mitochondria] <=> 2-oxoadipate [mitochondria] + AKG [cytosol]
   Genes: SLC25A21
   Evidence: PMID 14598172

36. MAR06014
   AKG [cytosol] + pyruvate [extracellular] => AKG [extracellular] + pyruvate [cytosol]
   Genes: SLC16A8 or SLC16A6 or SLC16A7 or SLC16A3 or SLC16A1 or SLC16A4 or SLC16A5
   Evidence: PMID 12739169 Closed in the default model.

37. MAR04933
   AKG [extracellular] + Na+ [extracellular] => AKG [cytosol] + Na+ [cytosol]
   Genes: SLC25A19
   Evidence: PMID 11287335, 11327718 Closed in the default model.

38. MAR06022
   acetate [extracellular] + AKG [cytosol] => acetate [cytosol] + AKG [extracellular]
   Genes: SLC16A8 or SLC16A6 or SLC16A7 or SLC16A3 or SLC16A1 or SLC16A4 or SLC16A5
   Evidence: PMID 12739169 Closed in the default model.

39. MAR06001
   acetate [cytosol] + acetoacetate [extracellular] => acetate [extracellular] + acetoacetate [cytosol]
   Genes: SLC16A8 or SLC16A6 or SLC16A7 or SLC16A3 or SLC16A1 or SLC16A4 or SLC16A5
   Evidence: PMID 12739169 Closed in the default model.

40. MAR04934
   acetate [extracellular] + Na+ [extracellular] => acetate [cytosol] + Na+ [cytosol]
   Evidence: PMID 12107270, 12739169, 12829793, 17245649, 18375207, 8476015, 8557697, 9786900 Closed in the default model.

41. MAR06015
   acetate [cytosol] + pyruvate [extracellular] <=> acetate [extracellular] + pyruvate [cytosol]
   Genes: SLC16A8 or SLC16A6 or SLC16A7 or SLC16A3 or SLC16A1 or SLC16A4 or SLC16A5
   Evidence: PMID 12739169

42. MAR04935
   acetate [extracellular] + H+ [extracellular] => acetate [cytosol] + H+ [cytosol]
   Genes: SLC16A8 or SLC16A6 or SLC16A7 or SLC16A3 or SLC16A1 or SLC16A4 or SLC16A5
   Evidence: PMID 12107270, 12739169, 12829793, 17173541, 17245649, 18305372, 18375207, 8476015, 8557697, 9651205, 9786900 Closed in the default model.

43. MAR06031
   acetate [cytosol] + formate [extracellular] => acetate [extracellular] + formate [cytosol]
   Genes: SLC16A8 or SLC16A6 or SLC16A7 or SLC16A3 or SLC16A1 or SLC16A4 or SLC16A5
   Evidence: PMID 12739169 Closed in the default model.

44. MAR06008
   2-hydroxybutyrate [cytosol] + acetate [extracellular] => 2-hydroxybutyrate [extracellular] + acetate [cytosol]
   Genes: SLC16A8 or SLC16A6 or SLC16A7 or SLC16A3 or SLC16A1 or SLC16A4 or SLC16A5
   Evidence: PMID 12739169 Closed in the default model.

45. MAR06054
   (R)-3-hydroxybutanoate [cytosol] + 2-hydroxybutyrate [extracellular] <=> (R)-3-hydroxybutanoate [extracellular] + 2-hydroxybutyrate [cytosol]
   Genes: SLC16A8 or SLC16A6 or SLC16A7 or SLC16A3 or SLC16A1 or SLC16A4 or SLC16A5
   Evidence: PMID 12739169

46. MAR05018
   (R)-3-hydroxybutanoate [extracellular] + H+ [extracellular] => (R)-3-hydroxybutanoate [cytosol] + H+ [cytosol]
   Genes: SLC16A8 or SLC16A6 or SLC16A7 or SLC16A3 or SLC16A1 or SLC16A4 or SLC16A5
   Evidence: PMID 12739169, 18305372 Closed in the default model.

47. MAR06021
   (R)-3-hydroxybutanoate [cytosol] + pyruvate [extracellular] <=> (R)-3-hydroxybutanoate [extracellular] + pyruvate [cytosol]
   Genes: SLC16A8 or SLC16A6 or SLC16A7 or SLC16A3 or SLC16A1 or SLC16A4 or SLC16A5
   Evidence: PMID 12739169

48. MAR06029
   (R)-3-hydroxybutanoate [cytosol] + AKG [extracellular] <=> (R)-3-hydroxybutanoate [extracellular] + AKG [cytosol]
   Genes: SLC16A8 or SLC16A6 or SLC16A7 or SLC16A3 or SLC16A1 or SLC16A4 or SLC16A5
   Evidence: PMID 12739169

49. MAR06023
   AKG [cytosol] + formate [extracellular] => AKG [extracellular] + formate [cytosol]
   Genes: SLC16A8 or SLC16A6 or SLC16A7 or SLC16A3 or SLC16A1 or SLC16A4 or SLC16A5
   Evidence: PMID 12739169 Closed in the default model.

50. MAR05992
   AKG [extracellular] + 3 Na+ [extracellular] => AKG [cytosol] + 3 Na+ [cytosol]
   Genes: SLC13A3
   Evidence: PMID 12739168, 12915942 Closed in the default model.

51. MAR06024
   AKG [cytosol] + propanoate [extracellular] => AKG [extracellular] + propanoate [cytosol]
   Genes: SLC16A8 or SLC16A6 or SLC16A7 or SLC16A3 or SLC16A1 or SLC16A4 or SLC16A5
   Evidence: PMID 12739169 Closed in the default model.

52. MAR06025
   acetoacetate [extracellular] + AKG [cytosol] <=> acetoacetate [cytosol] + AKG [extracellular]
   Genes: SLC16A8 or SLC16A6 or SLC16A7 or SLC16A3 or SLC16A1 or SLC16A4 or SLC16A5
   Evidence: PMID 12739169

53. MAR06000
   acetoacetate [cytosol] + pyruvate [extracellular] => acetoacetate [extracellular] + pyruvate [cytosol]
   Genes: SLC16A8 or SLC16A6 or SLC16A7 or SLC16A3 or SLC16A1 or SLC16A4 or SLC16A5
   Evidence: PMID 12739169 Closed in the default model.

54. MAR04976
   acetoacetate [extracellular] + H+ [extracellular] => acetoacetate [cytosol] + H+ [cytosol]
   Genes: SLC16A8 or SLC16A6 or SLC16A7 or SLC16A3 or SLC16A1 or SLC16A4 or SLC16A5
   Evidence: PMID 12107270, 12739169, 12829793, 17173541, 17245649, 18305372, 18375207, 8476015, 8557697, 9786900 Closed in the default model.

55. MAR06002
   acetoacetate [cytosol] + formate [extracellular] => acetoacetate [extracellular] + formate [cytosol]
   Genes: SLC16A8 or SLC16A6 or SLC16A7 or SLC16A3 or SLC16A1 or SLC16A4 or SLC16A5
   Evidence: PMID 12739169 Closed in the default model.

56. MAR06004
   acetoacetate [extracellular] + L-lactate [cytosol] => acetoacetate [cytosol] + L-lactate [extracellular]
   Genes: SLC16A8 or SLC16A6 or SLC16A7 or SLC16A3 or SLC16A1 or SLC16A4 or SLC16A5
   Evidence: PMID 12739169 Closed in the default model.

57. MAR06003
   acetoacetate [cytosol] + propanoate [extracellular] => acetoacetate [extracellular] + propanoate [cytosol]
   Genes: SLC16A8 or SLC16A6 or SLC16A7 or SLC16A3 or SLC16A1 or SLC16A4 or SLC16A5
   Evidence: PMID 12739169 Closed in the default model.

58. MAR06006
   2-hydroxybutyrate [cytosol] + acetoacetate [extracellular] => 2-hydroxybutyrate [extracellular] + acetoacetate [cytosol]
   Genes: SLC16A8 or SLC16A6 or SLC16A7 or SLC16A3 or SLC16A1 or SLC16A4 or SLC16A5
   Evidence: PMID 12739169 Closed in the default model.

59. MAR08075
   2-hydroxybutyrate [extracellular] + H+ [extracellular] => 2-hydroxybutyrate [cytosol] + H+ [cytosol]
   Genes: SLC16A7 or SLC16A3 or SLC16A1 Closed in the default model.

60. MAR06007
   2-hydroxybutyrate [cytosol] + pyruvate [extracellular] => 2-hydroxybutyrate [extracellular] + pyruvate [cytosol]
   Genes: SLC16A8 or SLC16A6 or SLC16A7 or SLC16A3 or SLC16A1 or SLC16A4 or SLC16A5
   Evidence: PMID 12739169 Closed in the default model.

61. MAR06016
   formate [cytosol] + pyruvate [extracellular] <=> formate [extracellular] + pyruvate [cytosol]
   Genes: SLC16A8 or SLC16A6 or SLC16A7 or SLC16A3 or SLC16A1 or SLC16A4 or SLC16A5
   Evidence: PMID 12739169

62. MAR06009
   2-hydroxybutyrate [cytosol] + formate [extracellular] => 2-hydroxybutyrate [extracellular] + formate [cytosol]
   Genes: SLC16A8 or SLC16A6 or SLC16A7 or SLC16A3 or SLC16A1 or SLC16A4 or SLC16A5
   Evidence: PMID 12739169 Closed in the default model.

63. MAR06037
   formate [cytosol] + propanoate [extracellular] => formate [extracellular] + propanoate [cytosol]
   Genes: SLC16A8 or SLC16A6 or SLC16A7 or SLC16A3 or SLC16A1 or SLC16A4 or SLC16A5
   Evidence: PMID 12739169 Closed in the default model.

64. MAR06038
   formate [extracellular] + L-lactate [cytosol] => formate [cytosol] + L-lactate [extracellular]
   Genes: SLC16A8 or SLC16A6 or SLC16A7 or SLC16A3 or SLC16A1 or SLC16A4 or SLC16A5
   Evidence: PMID 12739169 Closed in the default model.

65. MAR06040
   formate [cytosol] + retinoate [extracellular] => formate [extracellular] + retinoate [cytosol]
   Genes: SLC16A8 or SLC16A6 or SLC16A7 or SLC16A3 or SLC16A1 or SLC16A4 or SLC16A5
   Evidence: PMID 12739169 Closed in the default model.

66. MAR06039
   butyrate [cytosol] + formate [extracellular] => butyrate [extracellular] + formate [cytosol]
   Genes: SLC16A8 or SLC16A6 or SLC16A7 or SLC16A3 or SLC16A1 or SLC16A4 or SLC16A5
   Evidence: PMID 12739169 Closed in the default model.

67. MAR00155
   butyrate [extracellular] => butyrate [cytosol]
   Genes: SLC27A6 or FABP3 or SLC27A1 or CD36 or SLC27A3 or FABP2 or FABP1 or FABP7 or FABP5 or SLC27A4 or FABP6 or FABP4 or FABP12 or FABP9 Closed in the default model.

68. MAR06019
   butyrate [cytosol] + pyruvate [extracellular] => butyrate [extracellular] + pyruvate [cytosol]
   Genes: SLC16A8 or SLC16A6 or SLC16A7 or SLC16A3 or SLC16A1 or SLC16A4 or SLC16A5
   Evidence: PMID 12739169 Closed in the default model.

69. MAR06012
   2-hydroxybutyrate [cytosol] + butyrate [extracellular] => 2-hydroxybutyrate [extracellular] + butyrate [cytosol]
   Genes: SLC16A8 or SLC16A6 or SLC16A7 or SLC16A3 or SLC16A1 or SLC16A4 or SLC16A5
   Evidence: PMID 12739169 Closed in the default model.

70. MAR06027
   AKG [cytosol] + butyrate [extracellular] <=> AKG [extracellular] + butyrate [cytosol]
   Genes: SLC16A8 or SLC16A6 or SLC16A7 or SLC16A3 or SLC16A1 or SLC16A4 or SLC16A5
   Evidence: PMID 12739169

71. MAR06030
   2-hydroxybutyrate [cytosol] + AKG [extracellular] => 2-hydroxybutyrate [extracellular] + AKG [cytosol]
   Genes: SLC16A8 or SLC16A6 or SLC16A7 or SLC16A3 or SLC16A1 or SLC16A4 or SLC16A5
   Evidence: PMID 12739169 Closed in the default model.

72. MAR06026
   AKG [cytosol] + L-lactate [extracellular] => AKG [extracellular] + L-lactate [cytosol]
   Genes: SLC16A8 or SLC16A6 or SLC16A7 or SLC16A3 or SLC16A1 or SLC16A4 or SLC16A5
   Evidence: PMID 12739169 Closed in the default model.

73. Transport of Kynurenic Acid
   AKG [cytosol] + 4-hydroxy-2-quinolinecarboxylic acid [extracellular] <=> 4-hydroxy-2-quinolinecarboxylic acid [cytosol] + AKG [extracellular]
   Genes: SLC22A8 or SLC22A6

74. Folate Transport by Oat1
   AKG [cytosol] + folate [extracellular] + Na+ [extracellular] <=> AKG [extracellular] + folate [cytosol] + Na+ [cytosol]
   Genes: SLC22A6

75. Transport of 2-Oxoadipate by Alpha-Ketoglutarate Antiport, EC 3.1.1.4
   2-oxoadipate [cytosol] + AKG [extracellular] => AKG [cytosol] + 2-oxoadipate [extracellular] Closed in the default model.

76. MAR06028
   AKG [cytosol] + retinoate [extracellular] => AKG [extracellular] + retinoate [cytosol]
   Genes: SLC16A8 or SLC16A6 or SLC16A7 or SLC16A3 or SLC16A1 or SLC16A4 or SLC16A5
   Evidence: PMID 12739169 Closed in the default model.

77. Transport of Homovanillate by Oat3
   AKG [extracellular] + homovanillate [cytosol] <=> AKG [cytosol] + homovanillate [extracellular]
   Genes: SLC22A8
   Evidence: PMID 11967025, 12679720, 21865262

78. MAR09623
   AKG [cytosol] + dehydroepiandrosterone sulfate [extracellular] => AKG [extracellular] + dehydroepiandrosterone sulfate [cytosol]
   Genes: SLC22A7 or SLC22A11 Closed in the default model.

79. Transport of 3-Hydroxy-Glutarate, Extracellular, Antiport
   AKG [extracellular] + 3-Hydroxy-Glutarate [cytosol] <=> AKG [cytosol] + 3-Hydroxy-Glutarate [extracellular]
   Genes: SLC22A8

80. MAR09624
   AKG [cytosol] + estrone 3-sulfate [extracellular] => AKG [extracellular] + estrone 3-sulfate [cytosol]
   Genes: SLC22A7 or SLC22A11 Closed in the default model.

81. Transport of 2-Hydroxy-Glutarate, Extracellular, Antiport
   AKG [extracellular] + 2-Hydroxy-Glutarate [cytosol] => AKG [cytosol] + 2-Hydroxy-Glutarate [extracellular]
   Genes: SLC22A8 Closed in the default model.

82. MAR08022
   AKG [cytosol] + L-2-aminoadipate [mitochondria] => AKG [mitochondria] + L-2-aminoadipate [cytosol]
   Genes: SLC25A21 Closed in the default model.

83. MAR04851
   AKG [cytosol] + succinate [mitochondria] <=> AKG [mitochondria] + succinate [cytosol]
   Genes: SLC25A10
   Evidence: PMID 14598172, 17173541, 18406340, 10585886, 4424886, 4441366, 5099217, 8329439

84. MAR06286
   AKG [mitochondria] + citrate [cytosol] + H+ [cytosol] => AKG [cytosol] + citrate [mitochondria] + H+ [mitochondria]
   Genes: SLC25A1
   Evidence: PMID 14598172 Closed in the default model.

85. MAR04852
   AKG [cytosol] + malate [mitochondria] => AKG [mitochondria] + malate [cytosol]
   Genes: SLC25A11
   Evidence: PMID 14598172, 17173541, 18406340, 10585886, 4424886, 4441366, 5099217, 8329439 Closed in the default model.

86. MAR06289
   AKG [mitochondria] + H+ [cytosol] + isocitrate [cytosol] => AKG [cytosol] + H+ [mitochondria] + isocitrate [mitochondria]
   Genes: SLC25A1
   Evidence: PMID 14598172 Closed in the default model.

87. MAR06330
   AKG [cytosol] + Pi [mitochondria] => AKG [mitochondria] + Pi [cytosol]
   Genes: SLC25A10
   Evidence: PMID 14598172, 10585886, 4424886, 4441366, 5099217, 8329439

88. MAR06293
   AKG [mitochondria] + cis-aconitate [cytosol] + H+ [cytosol] => AKG [cytosol] + cis-aconitate [mitochondria] + H+ [mitochondria]
   Genes: SLC25A1
   Evidence: PMID 14598172 Closed in the default model.

89. MAR00713
   AKG [cytosol] + isocitrate [peroxisome] => AKG [peroxisome] + isocitrate [cytosol]
   Genes: HIF1A
   Evidence: PMID 16919238, 14598172, 18406340, 8132483, 16919238, 17173541 Closed in the default model.

90. MAR06290
   H+ [cytosol] + isocitrate [cytosol] + succinate [mitochondria] => H+ [mitochondria] + isocitrate [mitochondria] + succinate [cytosol]
   Genes: SLC25A1
   Evidence: PMID 14598172 Closed in the default model.

91. MAR04972
   citrate [cytosol] + isocitrate [mitochondria] => citrate [mitochondria] + isocitrate [cytosol]
   Genes: SLC25A1
   Evidence: PMID 14598172 Closed in the default model.

92. MAR04964
   citrate [mitochondria] + H+ [mitochondria] + malate [cytosol] => citrate [cytosol] + H+ [cytosol] + malate [mitochondria]
   Genes: SLC25A1
   Evidence: PMID 14598172, 18406340, 8132483, 16919238, 17173541 Closed in the default model.

93. MAR06287
   citrate [cytosol] + H+ [cytosol] + succinate [mitochondria] => citrate [mitochondria] + H+ [mitochondria] + succinate [cytosol]
   Genes: SLC25A1
   Evidence: PMID 14598172 Closed in the default model.

94. MAR04971
   citrate [mitochondria] + PEP [cytosol] => citrate [cytosol] + PEP [mitochondria]
   Genes: SLC25A1
   Evidence: PMID 14598172 Closed in the default model.

95. MAR06288
   citrate [cytosol] + H+ [cytosol] + oxalate [mitochondria] => citrate [mitochondria] + H+ [mitochondria] + oxalate [cytosol]
   Genes: SLC25A1
   Evidence: PMID 14598172 Closed in the default model.

96. MAR04957
   citrate [mitochondria] => citrate [cytosol] Closed in the default model.

97. Citrate Transport, Mitochondrial, EC 4.2.1.56
   citrate [cytosol] + malate [mitochondria] => citrate [mitochondria] + malate [cytosol]
   Genes: SLC25A1
   Evidence: PMID 14598172 Closed in the default model.

98. MAR06276
   cis-aconitate [cytosol] + citrate [mitochondria] => cis-aconitate [mitochondria] + citrate [cytosol]
   Genes: SLC25A1
   Evidence: PMID 14598172 Closed in the default model.

99. MAR06298
   cis-aconitate [mitochondria] + PEP [cytosol] => cis-aconitate [cytosol] + PEP [mitochondria]
   Genes: SLC25A1
   Evidence: PMID 14598172 Closed in the default model.

100. MAR06277
   cis-aconitate [cytosol] + isocitrate [mitochondria] => cis-aconitate [mitochondria] + isocitrate [cytosol]
   Genes: SLC25A1
   Evidence: PMID 14598172 Closed in the default model.

101. Mitochondrial Carrier (Mc) Tcdb:2.A.29.7.2
   AKG [cytosol] + cis-aconitate [mitochondria] => AKG [mitochondria] + cis-aconitate [cytosol]
   Genes: SLC25A1
   Evidence: PMID 14598172, 16919238, 17173541, 18406340, 8132483 Closed in the default model.

102. MAR06294
   cis-aconitate [cytosol] + H+ [cytosol] + succinate [mitochondria] => cis-aconitate [mitochondria] + H+ [mitochondria] + succinate [cytosol]
   Genes: SLC25A1
   Evidence: PMID 14598172 Closed in the default model.

103. Mitochondrial Carrier (Mc) Tcdb:2.A.29.7.2
   cis-aconitate [mitochondria] + succinate [cytosol] => cis-aconitate [cytosol] + succinate [mitochondria]
   Genes: SLC25A1
   Evidence: PMID 14598172, 16919238, 17173541, 18406340, 8132483 Closed in the default model.

104. MAR06295
   cis-aconitate [cytosol] + H+ [cytosol] + malate [mitochondria] => cis-aconitate [mitochondria] + H+ [mitochondria] + malate [cytosol]
   Genes: SLC25A1
   Evidence: PMID 14598172 Closed in the default model.

105. Mitochondrial Carrier (Mc) Tcdb:2.A.29.7.2
   cis-aconitate [mitochondria] + malate [cytosol] => cis-aconitate [cytosol] + malate [mitochondria]
   Genes: SLC25A1
   Evidence: PMID 14598172, 16919238, 17173541, 18406340, 8132483 Closed in the default model.

106. MAR06296
   cis-aconitate [cytosol] + H+ [cytosol] + oxalate [mitochondria] => cis-aconitate [mitochondria] + H+ [mitochondria] + oxalate [cytosol]
   Genes: SLC25A1
   Evidence: PMID 14598172 Closed in the default model.

107. Mitochondrial Carrier (Mc) Tcdb:2.A.29.7.2
   cis-aconitate [mitochondria] + oxalate [cytosol] => cis-aconitate [cytosol] + oxalate [mitochondria]
   Genes: SLC25A1
   Evidence: PMID 14598172, 16919238, 17173541, 18406340, 8132483 Closed in the default model.

108. Transport of Cis-Aconitate, Extracellular
   cis-aconitate [cytosol] + 3 Na+ [cytosol] => 3 Na+ [extracellular] + cis-aconitate [extracellular] Closed in the default model.

109. MAR06292
   H+ [cytosol] + isocitrate [cytosol] + oxalate [mitochondria] => H+ [mitochondria] + isocitrate [mitochondria] + oxalate [cytosol]
   Genes: SLC25A1
   Evidence: PMID 14598172 Closed in the default model.

110. MAR06297
   isocitrate [mitochondria] + PEP [cytosol] <=> isocitrate [cytosol] + PEP [mitochondria]
   Genes: SLC25A1
   Evidence: PMID 14598172

111. MAR06291
   H+ [cytosol] + isocitrate [cytosol] + malate [mitochondria] => H+ [mitochondria] + isocitrate [mitochondria] + malate [cytosol]
   Genes: SLC25A1
   Evidence: PMID 14598172 Closed in the default model.

112. Mitochondrial Carrier (Mc) Tcdb:2.A.29.7.2
   isocitrate [mitochondria] + malate [cytosol] => isocitrate [cytosol] + malate [mitochondria]
   Genes: SLC25A1
   Evidence: PMID 14598172, 16919238, 17173541, 18406340, 8132483 Closed in the default model.

113. MAR06986
   isocitrate [cytosol] <=> isocitrate [peroxisome]

114. Mitochondrial Carrier (Mc) Tcdb:2.A.29.7.2
   isocitrate [mitochondria] + oxalate [cytosol] <=> isocitrate [cytosol] + oxalate [mitochondria]
   Genes: SLC25A1
   Evidence: PMID 14598172, 16919238, 17173541, 18406340, 8132483

115. Transport of Isocitrate
   isocitrate [extracellular] <=> isocitrate [cytosol]

116. MAR03949
   malate [mitochondria] + OAA [cytosol] => malate [cytosol] + OAA [mitochondria] Closed in the default model.

117. MAR04865
   malate [cytosol] + Pi [mitochondria] => malate [mitochondria] + Pi [cytosol]
   Genes: SLC25A10
   Evidence: PMID 14598172, 10585886, 4424886, 4441366, 5099217, 8329439

118. MAR04855
   fumarate [cytosol] + malate [mitochondria] => fumarate [mitochondria] + malate [cytosol]
   Genes: SLC25A11
   Evidence: PMID 14598172, 17173541, 18406340, 10585886, 4424886, 4441366, 5099217, 8329439 Closed in the default model.

119. MAR04854
   fumarate [cytosol] + succinate [mitochondria] <=> fumarate [mitochondria] + succinate [cytosol]
   Genes: SLC25A10
   Evidence: PMID 14598172, 17173541, 18406340, 10585886, 4424886, 4441366, 5099217, 8329439

120. MAR06521
   fumarate [cytosol] + thiosulfate [mitochondria] <=> fumarate [mitochondria] + thiosulfate [cytosol]
   Genes: SLC25A10

121. MAR08741
   fumarate [cytosol] + sulfite [mitochondria] <=> fumarate [mitochondria] + sulfite [cytosol]
   Genes: SLC25A10

122. MAR08742
   fumarate [cytosol] + sulfate [mitochondria] <=> fumarate [mitochondria] + sulfate [cytosol]
   Genes: SLC25A10

123. MAR01913
   2 ATP [cytosol] + 2 H2O [cytosol] + sulfate [cytosol] => 2 ADP [cytosol] + 2 H+ [cytosol] + 2 Pi [cytosol] + sulfate [extracellular]
   Evidence: PMID 15297262 Closed in the default model.

124. MAR01914
   HCO3- [cytosol] + sulfate [extracellular] => HCO3- [extracellular] + sulfate [cytosol]
   Genes: SLC26A3 or SLC26A8 or SLC26A1 or SLC26A7 or SLC26A2 or SLC26A9 or SLC26A11
   Evidence: PMID 12759755 Closed in the default model.

125. MAR06068
   glutathionyl-leukotriene C4 [cytosol] + HCO3- [cytosol] + lithocholate [extracellular] <=> glutathionyl-leukotriene C4 [extracellular] + HCO3- [extracellular] + lithocholate [cytosol]
   Genes: SLCO1A2 and SLCO1B3
   Evidence: PMID 11076394, 11076396, 14579113

126. MAR06089
   glutathionyl-leukotriene C4 [cytosol] + HCO3- [cytosol] + sulfotaurolithocholate [extracellular] <=> glutathionyl-leukotriene C4 [extracellular] + HCO3- [extracellular] + sulfotaurolithocholate [cytosol]
   Genes: SLCO1A2 and SLCO1B3
   Evidence: PMID 11076394, 11076396, 14579113

127. MAR06136
   bilirubin-bisglucuronoside [extracellular] + glutathionyl-leukotriene C4 [cytosol] + HCO3- [cytosol] <=> bilirubin-bisglucuronoside [cytosol] + glutathionyl-leukotriene C4 [extracellular] + HCO3- [extracellular]
   Genes: SLCO1B1
   Evidence: PMID 14579113, 11076396

128. MAR06250
   bilirubin-bisglucuronoside [cytosol] => bilirubin-bisglucuronoside [extracellular]
   Genes: SLC22A10
   Evidence: PMID 12883891, 12856180, 11023036, 1554704, 18021224, 4553030, 793184, 8725559, 8781017, 12739169 Closed in the default model.

129. MAR06104
   bilirubin-bisglucuronoside [extracellular] + GSH [cytosol] + HCO3- [cytosol] => bilirubin-bisglucuronoside [cytosol] + GSH [extracellular] + HCO3- [extracellular]
   Genes: SLCO1B1
   Evidence: PMID 11076394, 11076396, 14579113 Closed in the default model.

130. Glucuronidated Compound Transport
   bilirubin-bisglucuronoside [cytosol] <=> bilirubin-bisglucuronoside [endoplasmic reticulum]

131. MAR01895
   ATP [endoplasmic reticulum] + bilirubin-bisglucuronoside [endoplasmic reticulum] + H2O [endoplasmic reticulum] => ADP [endoplasmic reticulum] + bilirubin-bisglucuronoside [extracellular] + H+ [endoplasmic reticulum] + Pi [endoplasmic reticulum]
   Genes: ABCC2 or ABCC1 or ABCC3
   Evidence: PMID 16983557, 16847695 Closed in the default model.

132. MAR06137
   bilirubin-bisglucuronoside [extracellular] + HCO3- [cytosol] + S-glutathionyl-2-4-dinitrobenzene [cytosol] => bilirubin-bisglucuronoside [cytosol] + HCO3- [extracellular] + S-glutathionyl-2-4-dinitrobenzene [extracellular]
   Genes: SLCO1B1
   Evidence: PMID 14579113, 11076396 Closed in the default model.

133. MAR06069
   HCO3- [cytosol] + lithocholate [extracellular] + S-glutathionyl-2-4-dinitrobenzene [cytosol] <=> HCO3- [extracellular] + lithocholate [cytosol] + S-glutathionyl-2-4-dinitrobenzene [extracellular]
   Genes: SLCO1A2 and SLCO1B3
   Evidence: PMID 11076394, 11076396, 14579113

134. MAR06072
   HCO3- [cytosol] + S-glutathionyl-2-4-dinitrobenzene [cytosol] + taurolithocholate [extracellular] <=> HCO3- [extracellular] + S-glutathionyl-2-4-dinitrobenzene [extracellular] + taurolithocholate [cytosol]
   Genes: SLCO1A2 and SLCO1B3
   Evidence: PMID 11076394, 11076396, 14579113

135. MAR06075
   glycolithocholate [extracellular] + HCO3- [cytosol] + S-glutathionyl-2-4-dinitrobenzene [cytosol] <=> glycolithocholate [cytosol] + HCO3- [extracellular] + S-glutathionyl-2-4-dinitrobenzene [extracellular]
   Genes: SLCO1A2 and SLCO1B3
   Evidence: PMID 11076394, 11076396, 14579113

136. MAR06087
   HCO3- [cytosol] + S-glutathionyl-2-4-dinitrobenzene [cytosol] + sulfoglycolithocholate [extracellular] <=> HCO3- [extracellular] + S-glutathionyl-2-4-dinitrobenzene [extracellular] + sulfoglycolithocholate [cytosol]
   Genes: SLCO1A2 and SLCO1B3
   Evidence: PMID 11076394, 11076396, 14579113

137. MAR06127
   HCO3- [cytosol] + leukotriene C4 [extracellular] + S-glutathionyl-2-4-dinitrobenzene [cytosol] <=> HCO3- [extracellular] + leukotriene C4 [cytosol] + S-glutathionyl-2-4-dinitrobenzene [extracellular]
   Genes: SLCO1B1
   Evidence: PMID 14579113, 11076396

138. MAR06140
   HCO3- [cytosol] + LTD4 [extracellular] + S-glutathionyl-2-4-dinitrobenzene [cytosol] <=> HCO3- [extracellular] + LTD4 [cytosol] + S-glutathionyl-2-4-dinitrobenzene [extracellular]
   Genes: SLCO1B1
   Evidence: PMID 14579113, 11076396

139. MAR06142
   20-hydroxy-arachidonate [cytosol] + glutathionyl-leukotriene C4 [extracellular] + HCO3- [extracellular] => 20-hydroxy-arachidonate [extracellular] + glutathionyl-leukotriene C4 [cytosol] + HCO3- [cytosol]
   Genes: SLCO1B1
   Evidence: PMID 14579113, 11076396 Closed in the default model.

140. MAR01898
   glutathionyl-leukotriene C4 [cytosol] + HCO3- [cytosol] + noradrenaline [extracellular] => glutathionyl-leukotriene C4 [extracellular] + HCO3- [extracellular] + noradrenaline [cytosol]
   Genes: SLC7A9 or SLCO1A2 or SLCO1B3
   Evidence: PMID 14579113 Closed in the default model.

141. MAR06143
   20-hydroxy-arachidonate [cytosol] + HCO3- [extracellular] + S-glutathionyl-2-4-dinitrobenzene [extracellular] => 20-hydroxy-arachidonate [extracellular] + HCO3- [cytosol] + S-glutathionyl-2-4-dinitrobenzene [cytosol]
   Genes: SLCO1B1
   Evidence: PMID 14579113, 11076396 Closed in the default model.

142. MAR01878
   HCO3- [cytosol] + taurocholate [extracellular] => HCO3- [extracellular] + taurocholate [cytosol]
   Genes: SLCO1A2 or SLCO4A1 or SLCO1B3 or SLCO1B1 Closed in the default model.

143. MAR06144
   20-hydroxy-arachidonate [cytosol] + HCO3- [extracellular] + S-glutathionyl-ethacrynic acid [extracellular] => 20-hydroxy-arachidonate [extracellular] + HCO3- [cytosol] + S-glutathionyl-ethacrynic acid [cytosol]
   Genes: SLCO1B1
   Evidence: PMID 14579113, 11076396 Closed in the default model.

144. MAR01899
   HCO3- [cytosol] + noradrenaline [extracellular] + S-glutathionyl-2-4-dinitrobenzene [cytosol] => HCO3- [extracellular] + noradrenaline [cytosol] + S-glutathionyl-2-4-dinitrobenzene [extracellular]
   Genes: SLC7A9 or SLCO1A2 or SLCO1B3
   Evidence: PMID 14579113 Closed in the default model.

145. Bicarbonate Transport (HCl/ (Hcl/NaHCO3 Exchange)
   chloride [cytosol] + H+ [cytosol] + HCO3- [extracellular] + Na+ [extracellular] <=> chloride [extracellular] + H+ [extracellular] + HCO3- [cytosol] + Na+ [cytosol]
   Genes: SLC4A8 or SLC4A10
   Evidence: PMID 14722772

146. MAR04956
   2 chloride [extracellular] + K+ [extracellular] + Na+ [extracellular] => 2 chloride [cytosol] + K+ [cytosol] + Na+ [cytosol]
   Genes: SLC12A2 or SLC12A1
   Evidence: PMID 12739168, 8640224 Closed in the default model.

147. MAR05990
   chloride [cytosol] + K+ [cytosol] => chloride [extracellular] + K+ [extracellular]
   Genes: SLC12A7 or SLC12A4 or SLC12A5 or SLC12A6
   Evidence: PMID 12739168, 8663127 Closed in the default model.

148. MAR05454
   chloride [extracellular] + 2 Na+ [extracellular] + taurine [extracellular] => chloride [cytosol] + 2 Na+ [cytosol] + taurine [cytosol]
   Genes: SLC6A6
   Evidence: PMID 12719981 Closed in the default model.

149. Betaine Transport by Bgt
   betaine [extracellular] + chloride [extracellular] + Na+ [extracellular] <=> betaine [cytosol] + chloride [cytosol] + Na+ [cytosol]
   Genes: SLC6A12

150. MAR08890
   betaine [cytosol] => betaine [mitochondria] Closed in the default model.

151. 2-Methylbutyrylglycine Transport, Extracellular
   chloride [cytosol] + 3 Na+ [cytosol] + 2-methylbutyrylglycine [cytosol] => chloride [extracellular] + 3 Na+ [extracellular] + 2-methylbutyrylglycine [extracellular]
   Genes: SLC6A5
   Evidence: PMID 16899062, 2345678, 15817498, 12719981 Closed in the default model.

152. MAR05455
   chloride [extracellular] + glycine [extracellular] + 2 Na+ [extracellular] => chloride [cytosol] + glycine [cytosol] + 2 Na+ [cytosol]
   Genes: SLC6A9 or SLC6A14
   Evidence: PMID 12719981 Closed in the default model.

153. 3-Methyl-Crotonyl-Glycine Transport, Extracellular
   chloride [cytosol] + 3 Na+ [cytosol] + 3-methylcrotonoylglycine [cytosol] => chloride [extracellular] + 3 Na+ [extracellular] + 3-methylcrotonoylglycine [extracellular]
   Genes: SLC6A5
   Evidence: PMID 20649585, 12719981 Closed in the default model.

154. MAR05457
   chloride [extracellular] + glycine [extracellular] + 3 Na+ [extracellular] => chloride [cytosol] + glycine [cytosol] + 3 Na+ [cytosol]
   Genes: SLC6A5 Closed in the default model.

155. Isovalerylglycine Transport, Extracellular
   chloride [cytosol] + 3 Na+ [cytosol] + isovalerylglycine [cytosol] <=> chloride [extracellular] + 3 Na+ [extracellular] + isovalerylglycine [extracellular]
   Genes: SLC6A5
   Evidence: PMID 20649585, 12719981

156. MAR06058
   chloride [extracellular] => chloride [cytosol]
   Genes: SLC26A7 or SLC26A9
   Evidence: PMID 12811560 Closed in the default model.

157. CLCFTRtm
   chloride [cytosol] => chloride [mitochondria] Closed in the default model.

158. Chloride Hydroxide Mitochondrial Transport
   hydroxide [cytosol] + chloride [mitochondria] => chloride [cytosol] + hydroxide [mitochondria] Closed in the default model.

159. MAR08747
   2 hydroxide [mitochondria] + thiamin-PP [cytosol] => 2 hydroxide [cytosol] + thiamin-PP [mitochondria] Closed in the default model.

160. MAR06533
   2 chloride [extracellular] + hydroxide [cytosol] => 2 chloride [cytosol] + hydroxide [extracellular]
   Genes: SLC26A6 Closed in the default model.

161. MAR07682
   5-formyl-THF [cytosol] + hydroxide [extracellular] <=> 5-formyl-THF [extracellular] + hydroxide [cytosol]
   Genes: SLC19A1
   Evidence: PMID 9602167

162. 5-Formyltetrahydrofolate Transport via Anion Exchange
   5-formyl-THF [extracellular] + H2O [cytosol] => 5-formyl-THF [cytosol] + H2O [extracellular]
   Genes: SLC19A1
   Evidence: PMID 11375437, 14770311 Closed in the default model.

163. MAR07686
   hydroxide [cytosol] + thiamin-P [extracellular] => hydroxide [extracellular] + thiamin-P [cytosol]
   Genes: SLC19A1
   Evidence: PMID 9602167 Closed in the default model.

164. MAR07683
   5-methyl-THF [cytosol] + hydroxide [extracellular] => 5-methyl-THF [extracellular] + hydroxide [cytosol]
   Genes: SLC19A1
   Evidence: PMID 9602167 Closed in the default model.

165. MAR03916
   5-methyl-THF [cytosol] <=> 5-methyl-THF [extracellular]
   Genes: FOLR1 or FOLR3

166. 5-Methyltetrahydrofolate Transport via Anion Exchange
   5-methyl-THF [extracellular] + H2O [cytosol] => 5-methyl-THF [cytosol] + H2O [extracellular]
   Genes: SLC19A1
   Evidence: PMID 11375437, 14770311 Closed in the default model.

167. MAR08745
   hydroxide [cytosol] + thiamin-P [mitochondria] => hydroxide [mitochondria] + thiamin-P [cytosol] Closed in the default model.

168. Thiamine Monophosphate Transport, Mitochondrial
   H2O [mitochondria] + thiamin-P [cytosol] => H2O [cytosol] + thiamin-P [mitochondria]
   Evidence: PMID 12014993, 9755848 Closed in the default model.

169. Hydroxyprogesterone Transport, Antiport
   20alpha-hydroxy-4-pregnen-3-one [extracellular] + hydroxide [cytosol] => 20alpha-hydroxy-4-pregnen-3-one [cytosol] + hydroxide [extracellular]
   Genes: SLC19A1
   Evidence: PMID 17687501 Closed in the default model.

Subsystem: Transport reactions